One subsystem of AGORA2 Escherichia coli O104 H4 str Ec11 4984, a genome-scale metabolic model of Escherichia coli O104 H4 str Ec11 4984, version 2.01: 582 reactions and 112 genes.

- ATP + H2O => ADP + H+ + phosphate in the cytosol. Demand for ATP, Cytosolic, no gene assigned.
- => DNA replication in the cytosol. DNA replication, encoded by unknown gene and (WP_001281210.1 or BAE68_RS05900) and unknown gene and BAE68_RS25175 and (BAE68_RS14405 or WP_000059111.1) and BAE68_RS14990 and unknown genes and BAE68_RS00130 and BAE68_RS10525 and BAE68_RS20880 and BAE68_RS10480 and (BAE68_RS19870 or BAE68_RS10715 or WP_001260358.1 or WP_000918827.1) and BAE68_RS14400 and BAE68_RS21640 and unknown gene and BAE68_RS15635 and BAE68_RS16325 and BAE68_RS06920 and BAE68_RS19325 and unknown gene and (WP_000072067.1 or BAE68_RS14390).
- => Protein biosynthesis in the cytosol. Protein biosynthesis, encoded by (BAE68_RS16670 or BAE68_RS09320) and BAE68_RS11925 and BAE68_RS11945 and BAE68_RS02680 and BAE68_RS11850 and BAE68_RS11885 and unknown gene and BAE68_RS11845 and BAE68_RS11880 and BAE68_RS12005 and BAE68_RS11855 and BAE68_RS19250 and BAE68_RS11950 and BAE68_RS11960 and BAE68_RS02690 and BAE68_RS11890 and BAE68_RS17245 and BAE68_RS13335 and unknown gene and BAE68_RS18515 and BAE68_RS08220 and BAE68_RS13340 and BAE68_RS12010 and BAE68_RS03505 and unknown gene and BAE68_RS14410 and BAE68_RS23465 and BAE68_RS21150 and BAE68_RS02665 and BAE68_RS21650 and (BAE68_RS20000 or BAE68_RS15640) and BAE68_RS17540 and BAE68_RS07420 and BAE68_RS15915 and BAE68_RS05305 and (BAE68_RS11800 or WP_000004454.1) and BAE68_RS15925 and BAE68_RS17260 and BAE68_RS07890 and BAE68_RS11835 and BAE68_RS11540 and BAE68_RS02010 and unknown gene and BAE68_RS19345 and BAE68_RS11970 and BAE68_RS25125 and BAE68_RS11920 and BAE68_RS17255 and BAE68_RS11235 and BAE68_RS13750 and BAE68_RS23270 and BAE68_RS03905 and BAE68_RS02660 and BAE68_RS18530 and BAE68_RS11930 and BAE68_RS12225 and BAE68_RS11895 and BAE68_RS11875 and BAE68_RS11900 and BAE68_RS11870 and BAE68_RS15920 and BAE68_RS07905 and BAE68_RS10710 and BAE68_RS11535 and (BAE68_RS19995 or BAE68_RS11860) and BAE68_RS11965 and BAE68_RS02675 and BAE68_RS11340 and BAE68_RS13745 and BAE68_RS11940 and BAE68_RS11955 and BAE68_RS11910 and BAE68_RS11905 and BAE68_RS11935 and BAE68_RS11335 and BAE68_RS06850 and BAE68_RS11915.
- => RNA transcription in the cytosol. RNA transcription, encoded by BAE68_RS07700 and unknown genes and BAE68_RS15935 and (BAE68_RS11255 or WP_001031057.1) and (WP_000239730.1 or BAE68_RS14415) and BAE68_RS07895 and BAE68_RS06350 and BAE68_RS11840 and BAE68_RS10665 and BAE68_RS15930 and (BAE68_RS10720 or WP_000437371.1).
Boundary reactions, cytosol, leaves the system: 4-Hydroxy-benzyl alcohol; 5-deoxyribose; 5-Methylthio-D-ribose; S-Adenosyl-4-methylthio-2-oxobutanoate; glycolaldehyde; Hydroquinone; Sodium; Biotin; 5-Deoxyadenosine; glycine betaine; KDO(2)-lipid IV(A) with laurate; [ThiS protein].
Boundary reactions, cytosol, both ways: 4,5-dihydroxy-2,3-pentanedione; Produced biomass; 5,6-Dimethylbenzimidazole; Sulfur; Thiocarboxy-[ThiS protein].
Boundary reactions, extracellular space, both ways: 1,5-Diaminopentane; 1-hydroxy S-ibuprofen; 1-hydroxy S-ibuprofen-glucuronide; 1-OH-midazolam-glucuronide; 1-OH-midazolam; 2-Dehydro-3-deoxy-D-gluconate; 2-Demethylmenaquinone 8; 2-hydroxy-atorvastatin-acid / ortho-hydroxy-atorvastatin acid; 2-hydroxy-atorvastatin-acyl-glucuronide; 2-hydroxy-atorvastatin-lactone / ortho-hydroxy-atorvastatin lactone; 2-hydroxy-atorvastatin-lactone-glucuronide; 2-hydroxy-S-ibuprofen; 2-hydroxy S-ibuprofen-glucuronide; 2-Oxobutanoate; 2-Hydroxycarbamazepine; 2-Hydroxy Carbamazepine Glucuronide; 2-Hydroxymetronidazole; 2-Hydroxymetronidazole Glucuronide; L-dopa; 3-hydroxy S-ibuprofen; 3-hydroxy S-ibuprofen-glucuronide; 3-methoxy-acetaminophen; 3-Hydroxycarbamazepine; 3-Hydroxy Carbamazepine Glucuronide; 3-Hydroxydesloratadine; 3-Hydroxydesloratadine Glucuronide; 3-Hydroxy N-Desethylamiodarone (3-Hydroxy_MDEA) (M8); 3-Hydroxy N-Desethylamiodarone Glucuronide (3-Hydroxy_MDEA_Glc) (M15); 3-Hydroxymorphinan; 3-Hydroxymorphinan O-Glucuronide; 4-Aminobutanoate; 4-Aminobenzoate; 4-Dehydroxytempol; 4-Dehydroxytempol 1-O-Glucuronide; 4-OH-midazolam-glucuronide; (4-hydroxyphenyl)acetaldehyde; 4-Hydroxydiclofenac; 4-Hydroxydiclofenac Glucuronide; 4-Hydroxybenzyl Ketoprofen; 4-Hydroxybenzyl Ketoprofen Glucuronide; 4-Hydroxy Levamisole (M1); 4-Hydroxy Levamisole Glucuronide; 4-Hydroxymethamphetamine; 4-Hydroxymethamphetamine Glucuronide; 4-Hydroxypropanolol; 4-Hydroxypropranolol Glucuronide; 4-Hydroxytriazolam; 4-Hydroxy Triazolam Glucuronide; 4-Hydroxyvoriconazole; 4-Hydroxyvoriconazole Glucuronide; 4-OH-midazolam; 5-Aminosalicylic Acid (Mesalamine); 5-Fluorouracil; 5-Methyltetrahydrofolate; 5-Hydroxy-Sulfapyridine; 5-Hydroxy-Sulfapyridine-O-Glucuronide; 5-hydroxy-fluvastatin; 5-hydroxy-fluvastatin-glucuronide; 6-beta-OH-gliclazide; 6-beta-OH-gliclazide-glucuronide; 6-hydroxy-fluvastatin; 6-hydroxy-fluvastatin-glucuronide; 7-Aminoclonazepam; 7-beta-OH-gliclazide; 7-beta-OH-gliclazide-glucuronide; 7-Dehydrochenodeoxycholate; 3alpha,12alpha-Dihydroxy-7-oxo-5beta-cholanate; 7-hydroxy-Efavirenz; 7-hydroxy-Efavirenz Glucuronide; 8,14-Dihydroxyefavirenz; 8,14-Dihydroxyefavirenz Glucuronide; 8-hydroxy-Efavirenz; 8-hydroxy-Efavirenz Glucuronide; chenodeoxycholate; L-cysteate(1-); N-Hydroxylated Phenacetin; N-Hydroxylated Phenacetin Glucuronide; R-6-Hydroxywarfarin; R-6-Hydroxywarfarin Glucuronate; R-7-Hydroxywarfarin; R-7-Hydroxy Warfarin Glucuronate; R-8-Hydroxywarfarin; R-8-Hydroxywarfarin Glucuronate; S-4-Hydroxywarfarin; S-4-Hydroxywarfarin Glucuronate; S-6-Hydroxywarfarin; S-6-Hydroxywarfarin Glucuronate; Acetate; N-Acetyl-5-Aminosalicylic Acid; Acetyl 4-Aminobenzoylglycine; Acetyl 4-Aminobenzoylglycine Glucuronide; Acetaldehyde; N-acetyl-D-glucosamine; N-Acetylisoniazid; acetaminophen/ paracetamol; Acetaminophen Glucuronide; Acetaminophen glucuronide; Adenosine; Adenosylcobalamin; 2-Oxoglutarate; D-alanine; L-alanine; L-alanyl-L-aspartate; L-alanyl-L-glutamine; L-alanyl-L-glutamate; L-alanylglycine; L-alanyl-L-histidine; L-alanyl-L-leucine; L-alanyl-L-threonine; Allantoin; 4-Hydroxyalprazolam; 4-Hydroxyalprazolam Glucuronide; Alpha-Hydroxyalprazolam; Alpha-Hydroxyalprazolam Glucuronide; Desmethylalfentanil (AM14); Desmethylalfentanil Glucuronide (AM14 Glucuronide); AM1c (cyclosporine); AM1c-glucuronide (cyclosporine); N-(4-Hydroxyphenyl)Propanamide (AM5); N-(4-Hydroxyphenyl)Propanamide Glucuronide (AM5 Glucuronide); Desmethylnoralfentanil (AM6); Desmethylnoralfentanil Glucuronide (AM6 Glucuronide); Amiodarone; Carboxylamiodarone (M12); Carboxylamiodarone Glucuronide (M19); Amiodarone Glucuronide (M16); 4-Aminobenzoylglycine; 4-Aminobenzoylglycine Glucuronide; Oxidation Product Of M3 M6; Amantadine M6 Glucuronide; 7-Amino Nitrozepam; L-arabinose; Arbutin; L-arginine; L-asparagine; arsenite; arsenate; L-aspartate; atorvastatin-acid; atorvastatin-acyl-glucuronide / G2; atorvastatin-ether-glucuronide -G1; atorvastatin-lactone; atorvastatin-lactone-ether-glucuronide / G3; (Bis-(P-Hydroxyphenyl)-Pyridyl-2-Methane; Bis-(P-Hydroxy-Phenyl)-Pyridyl-2-Methane Glucuronide; BILR 355; BILR M10; BILR M12; BILR M14; BILR M15.
Boundary reactions, extracellular space, both ways: BILR M16; BILR M7; Bosentan; Bosentan Glucuronide; Biotin; butanesulfonate; benzoate; Benzoic Acid Glucuronide; Benzamide; calcium(2+); S-carboxy ibuprofen; S-carboxy ibuprofen glucuronide; Cob(I)alamin; Cob(II)alamin; Carbamazepine; Carbamazepine Glucuronide; Cadmium; CD6168; CD6168 Glucuronide; cellobiose; L-cysteinylglycine; Chloramphenicol; Chloramphenicol 3-Glucuronide; Choline; Cholate; Citrate; Chloride; Celecoxib; Carboxycelecoxib; Carboxycelecoxib Glucuronide; Celecoxib Glucuronide; Clopidogrel Carboxylic Acid; Clopidogrel Acyl-Beta-D-Glucuronide; Carbon dioxide; Co2+; L-Carnitine; cerivastatin-M1; cerivastatin-M23; cytosine; crotonobetaine; Cu2+; cerivastatin-M1-glucuronide; cerivastatin-M23-glucuronide; Cyanate; Cytidine; Clonazepam; Deaminated Amiodarone (M5); Deaminated Amiodarone Glucuronide (M14); 2-deoxyadenosine; Diclofenac; Diclofenac Acyl Glucuronide; deoxycholic acid; Deoxycytidine; Di-N-Desethylamiodarone (DDEA); Di-N-Desethylamiodarone Glucuronide Conjugate (DDEA_Glc); Desmethylastemizole; Desmethylastemozole Glucuronide; Gemcitabine; 2,2-Difluorodeoxyuridine; glycochenodeoxycholate; Deoxyguanosine; 5,6-Dihydro-5-fluorouracil; 2,3-dihydroxicinnamic acid; 3-(2,3-Dihydroxyphenyl)propanoate; Digoxin; Digoxin 16-Glucuronide; Deoxyinosine; Deleobuvir; Deleobuvir Glucuronide; Dimethylamine; Dimethyl sulfide; Dimethyl sulfoxide; 5-O-Desmethyl Donepezil; 6-O-Desmethyldonepezil; Donepezil Metabolite M11; Donepezil Metabolite M12; Donepezil Metabolite M13; Donepezil Metabolite M14; Donepezil Metabolite M9; Etravarine Dihydroxylated (M4, M5, M6); Etravarine Dihydroxylated Glucuronide; Dihydroxyvoriconazole; Dihydroxyvoriconazole Glucuronide; Dopamine; 2-deoxy-D-ribose; Deoxyuridine; Dextrorphan; Dextrorphan O-Glucuronide; Efavirenz; Efavirenz Glucuronide; Eltrombopag; Eltrombopag Glucuronide (M2); Eltrombopag M3 (Glucuronide Conjugate); Eltrombopag M4 (Glucuronide Conjugate); Estradiol c; 17beta-estradiol 3-glucosiduronic acid; Estriol c; 16-Glucuronide-estriol; Estrone cytosol; estrone 3-glucosiduronic acid; Ethanolamine; ethanesulfonate; Ethanol; Ezetimibe; Ezetimibe Glucuronide; formaldehyde; 5-Fluorocytosine; Fe2+; Fe3+; Ferrichrome; Folate; Formate; D-Fructose; D-Fructuronate; L-Fucose 1-phosphate; Fumarate; fluvastatin; fluvstatin-glucuronide; des-isopropyl-dihydro-fluvastatin-tetranor; des-isopropyl-dihydro-fluvastatin-tetranor-glucuronide; D-Glucose 6-phosphate; D-Galactose; D-Galactarate; D-Galactonate; galactitol; D-Galacturonate; D-Glucosamine; gamma-butyrobetaine; glycocholate; glucuronide-conjugate of 3-methoxy-acetaminophen; D-glucose; D-gluconate; D-glucarate(2-); D-glucuronate; L-glutamine; Galantamine; Galantamine Glucuronide; L-glutamate; Glycine; Glycyl-L-asparagine; Glycyl-L-aspartate; glycine betaine; Glycerol; Glycerol 3-phosphate; glycolate; Gly-Cys; Glycyl-L-glutamine; Glycyl-L-glutamate; Glycylleucine; Glycyl-L-methionine.
Boundary reactions, extracellular space, both ways: Glycylphenylalanine; Glycylproline; Glycyl-L-tyrosine; Gemfibrozil; Gemfibrozil 1-O-Beta-Glucuronide; Gemfibrozil M1 (4-Ring Hydroxylated Metabolite); Gemfibrozil M2 (Benzyl Alcohol Metabolite); Gemfibrozil M3 (Benzoic Acid Metabolite); M3 Glucuronide; M2 Glucuronide; M1 Glucuronide; Guanosine; glucuronide-thiomethyl-acetaminophen conjugate; proton; Hydrogen; Water; Hexadecanoate (n-C16:0); hexanesulfonate; Hg2+; L-histidine; Hesperetin; Hesperetin 3,7-Diglucuronide; Hesperetin 3-O-Glucuronide (Aglycone Of Hesperidin); Hesperetin 3-O-Sulfate; Hesperetin 3-O-Glucuronide 7-Sulfate; Hesperetin 7-O-Glucuronide (Aglycone Of Hesperidin); Hesperetin 7-O-Sulfate; Hesperetin 7-O-Glucuronide 3-Sulfate; Hypoxanthine; ibuprofen-S; ibuprofen acyl glucuronide; L-Idonate; L-isoleucine; Indomethacin; Indomethacin Glucuronide; indole-3-acetate; Indole; Inosine; Indinavir; Indanyl Glucuronide M1; Isethionic acid; Isoniazid; Isosorbide 5-Mononitrate; Isosorbide 5-Mononitrate 2-Beta-D-Glucuronide; potassium; Ketoprofen (2-(3-Benzoylphenyl)Propionic Acid); Ketoprofen Glucuronide; D-lactate; L-lactate; Lactulose; Lactose; L-leucine; Losartan-E3174/ losartan-M6; Losartan; Losartan-N1-glucuronide; Losartan-M4 (glucuronide derivative); Losartan-N2-glucuronide / Losartan-M7; L-lysine; L-malate; Maltose; Maltohexaose; maltotriose; D-Mannose; D-Mannose 6-phosphate; mannotriose (beta-1,4); Midazolam; Midazolam Glucuronide; Midazolam-Glucuronide; Melibiose; methanol; D-Methionine; L-methionine; L-methionyl-L-alanine; L-methionine-R-sulfoxide; L-Methionine Sulfoxide; magnesium; Misonidazole; Misonidazole Glucuronide; Mn2+; D-Mannitol; 3-(n-Morpholino)Propanesulfonic Acid; Menaquinone 7; Menaquinone 8; Morphine; Morphine 3-Glucuronide; Morphine 6-Glucuronide; methanesulfonate; Metronidazole; Metronidazole Beta-D-Glucuronide; Sodium; Nicotinate; Nicotinamide; Nitrosochloramphenicol; Ammonium; NMN; Nitrite; Nitrate; Nisoldipine (M5); Nisoldipine (M5) Glucuronide; Norverapamil; Norverapamil Glucuronide; Nitrazepam, Benzalin, Neozepam; O2; octadecanoate (n-C18:0); O-Desmethylepigalantamine; O-Desmethylepigalantamine Glucuronide; O-Desmethylgalantamine; O-Desmethylgalantamine Glucuronide; Etravarine Monohydroxylated (M1, M2, M3); Etravarine Monohydroxylated Glucuronide (M7); P-Hydroxyphenobarbital; Phenobarbital O-Glucuronide; Ornithine; oxalate(2-); phenylacetate; Lead; p-Cresol; L-phenylalanine; Protoheme; p-hydroxyphenylpropionic acid; 3-(3-Hydroxyphenyl)Propionate Glucuronide; Phenacetin Glucuronide; hydrogenphosphate; Pimelate; (R)-Pantothenate; Propionate; Diphosphate; Phenylpropanoate; L-proline; Probenecid; Probenecid Acyl Beta-D-Glucuronide; Prontosil; Prontosil Glucuronide; Propranolol; Propranolol Glucuronide; Paroxetine Mi; Paroxetine Mii; Paroxetine Mii Glucuronide; Paroxetine Mi Glucuronide; Putrescine; pitavastatin; pitavastatin-glucuronide; pravastatin; pravastatin glucuronide; Pyridoxamine; Pyridoxal; Pyridoxine; R406; Lactam N-Glucuronide Of R406; R529.
Boundary reactions, extracellular space, both ways: Glucuronide R529; R788 (Fostamatinib); Regorafenib; regorafenib-N-ß-glucuronide; Repaglinide; Repaglinide Acyl-Beta-D-Glucuronide; D-ribose; Riboflavin; L-Rhamnose; SKF 104557 (N-Despropyl Ropinirole); SKF 104557 Carbamyl Glucuronide; SKF 96990; SKF 96990 Glucuronide; Hydroxy Ropinirole; SKF 89124 Glucuronide; rosuvastatin; rosuvastatin-glucuronide; Salicin; Sb-611855 (Intermediate Of M3); Sb_Y (Intermediate Of M4); D-glucitol; SCH 488128; SCH 57871; SCH 57871 Glucuronide; selenate; selenite; D-serine; L-serine; Nw 1689 (N-Dealkylated Safinamide); Nw 1689 Acyl Glucuronide; Sulfathiazole; Sulfathiazole Glucuronide; Siroheme; simvastatin-acyl-glucuronide; 2-Sulfamoylacetylphenol; 2-Sulfamoylacetylphenol Glucuronide; simvastatin dihydroxy acid form; SN-38; SN38 glucuronide; sulfate; Spermidine; Sulfinpyrazone; Sulfinpyrazone Glucuronide; Sulfinpyrazone Sulfone; Sulfinpyrazone Sulfone Glucuronide; Sitagliptin; Sitagliptin M3 (Ether Glucuronide Conjugate Of A Hydroxylated Derivative); Sitagliptin M4 (N-Carbomyl Glucuronide Conjugate); Stachyose; Succinate; Sucrose; sulfoacetate; D-Tagaturonate; N-(2-Methyl-3-Chlorophenyl)-Anthranilic Acid; Taurine; taurocholate; taurochenodeoxycholate; Taurodeoxycholic acid; Troglitazone; Troglitazone Glucuronide; 5,6,7,8-Tetrahydrofolate; Thiamin; L-threonine; thiomethyl-sulphoxide-conjugate-acetaminophen; Thymidine; Tolfenamic Acid; Tolfenamic Acid 1A; Tolfenamic Acid 1B; Tolfenamic Acid 1X; Tolfenamic Acid 2; Tolfenamic Acid 2A; Tolfenamic Acid 3; Tolfenamic Acid 4; N-(2-Hydroxymethyl-3-Chlorophenyl)-Anthranilic Acid; N-(2-Hydroxymethyl-3-Chloro-4-Hydroxyphenyl)-Anthranilic Acid; N-(2-Formyl-3-Chlorophenyl) Anthranilic Acid; N-(2-Methyl-3- Chloro-4-Hydroxyphenyl)-Anthranilic Acid; Tolfenamic Acid M4A; N-(2-Methyl-3-Chloro-5-Hydroxyphenyl)-Anthranilic Acid; Tolfenamic Acid M5A; Tolfenamic Acid M5B; N-(2-Carboxy-3-Chlorophenyl)-Anthranilic Acid; N-(2-Methyl-3-Chloro-4-Metoxyphenyl)-Anthranilic Acid; Telmisartan; Telmisartan Glucuronide; trimethylamine; thiomethyl-conjugate-acetaminophen; Trimethylamine N-oxide; Tolcapone; Tolcapone N-Acetyl Amino Metabolite; Tolcapone N-Acetyl Amino Glucuronide; Tolcapone Amine Derivative; Tolcapone Amine Glucuronide; Tolcapone 3-Beta-D-Glucuronide; Tempol 1-O-Glucuronide And 4-O-Glucoside; Tempol 4-O-Glucoside; Tempol 4-O-Glucuronide; Tempol Hydroxylamine; Trehalose; L-tryptophan; thiomethyl-sulphoxide-acetaminophen-glucuronide; thiosulfate(2-); tetradecanoate (n-C14:0); L-tyrosine; uracil; Uridine; L-valine; Xanthine; xanthosine; aldehydo-D-xylose; Zinc.

Genes: WP_001281210.1, BAE68_RS05900, BAE68_RS25175, BAE68_RS14405, WP_000059111.1, BAE68_RS14990, BAE68_RS00130, BAE68_RS10525, BAE68_RS20880, BAE68_RS10480, BAE68_RS19870, BAE68_RS10715, WP_001260358.1, WP_000918827.1, BAE68_RS14400, BAE68_RS21640, BAE68_RS15635, BAE68_RS16325, BAE68_RS06920, BAE68_RS19325, WP_000072067.1, BAE68_RS14390, BAE68_RS16670, BAE68_RS09320, BAE68_RS11925, BAE68_RS11945, BAE68_RS02680, BAE68_RS11850, BAE68_RS11885, BAE68_RS11845, BAE68_RS11880, BAE68_RS12005, BAE68_RS11855, BAE68_RS19250, BAE68_RS11950, BAE68_RS11960, BAE68_RS02690, BAE68_RS11890, BAE68_RS17245, BAE68_RS13335, BAE68_RS18515, BAE68_RS08220, BAE68_RS13340, BAE68_RS12010, BAE68_RS03505, BAE68_RS14410, BAE68_RS23465, BAE68_RS21150, BAE68_RS02665, BAE68_RS21650, BAE68_RS20000, BAE68_RS15640, BAE68_RS17540, BAE68_RS07420, BAE68_RS15915, BAE68_RS05305, BAE68_RS11800, WP_000004454.1, BAE68_RS15925, BAE68_RS17260, BAE68_RS07890, BAE68_RS11835, BAE68_RS11540, BAE68_RS02010, BAE68_RS19345, BAE68_RS11970, BAE68_RS25125, BAE68_RS11920, BAE68_RS17255, BAE68_RS11235, BAE68_RS13750, BAE68_RS23270, BAE68_RS03905, BAE68_RS02660, BAE68_RS18530, BAE68_RS11930, BAE68_RS12225, BAE68_RS11895, BAE68_RS11875, BAE68_RS11900, BAE68_RS11870, BAE68_RS15920, BAE68_RS07905, BAE68_RS10710, BAE68_RS11535, BAE68_RS19995, BAE68_RS11860, BAE68_RS11965, BAE68_RS02675, BAE68_RS11340, BAE68_RS13745, BAE68_RS11940, BAE68_RS11955, BAE68_RS11910, BAE68_RS11905, BAE68_RS11935, BAE68_RS11335, BAE68_RS06850, BAE68_RS11915, BAE68_RS07700, BAE68_RS15935, BAE68_RS11255, WP_001031057.1, WP_000239730.1, BAE68_RS14415, BAE68_RS07895, BAE68_RS06350, BAE68_RS11840, BAE68_RS10665, BAE68_RS15930, BAE68_RS10720, WP_000437371.1

Subsystem: Exchange/demand reaction